A KEGG organism pathway
Organism: Bordetella parapertussis Bpp5 (Prokaryotes > Bacteria > Betaproteobacteria > Bordetella)
Derived from the reference map by orthology, which does not show that the pathway is active here.
Only part of this genome's gene assignments is listed here.

[Genes]
* BN117_4151: putative aspartate/glutamate racemase [K01779; EC 5.1.1.13]

This pathway is Nonribosomal peptide structures - Bordetella parapertussis Bpp5.
KEGG pathway bpar01054
Class: Metabolism > Metabolism of terpenoids and polyketides
